# Protein export - Enterobacter sp. HNDS-6
KEGG pathway enth03060
Organism: Enterobacter sp. HNDS-6 (Prokaryotes > Bacteria > Enterobacteria > Enterobacter)
The steps and any description are KEGG's general ones. This genome's genes are matched to them by orthology.
Only part of this genome's gene assignments is listed here.
Class: Genetic Information Processing > Folding, sorting and degradation

## Genes
- arsA (ABFI50_04970): arsenite/tail-anchored protein-transporting ATPase [K01551; EC 7.3.2.7, 7.3.-.-]
- ffs (ABFI50_14185): signal recognition particle 4.5S RNA [K01983]
- secE (ABFI50_10165): preprotein translocase subunit SecE [K03073]
- secF (ABFI50_13940): preprotein translocase subunit SecF [K03074]
- secG (ABFI50_06465): preprotein translocase subunit SecG [K03075]
- secY (ABFI50_07115): preprotein translocase subunit SecY [K03076]
- lspA (ABFI50_12505): signal peptidase II [K03101; EC 3.4.23.36]
- ftsY (ABFI50_10470): fused signal recognition particle receptor [K03110]
- tatA (ABFI50_08085): sec-independent protein translocase protein TatA [K03116]
- tatB (ABFI50_08080): sec-independent protein translocase protein TatB [K03117]
- tatC (ABFI50_08075): sec-independent protein translocase protein TatC [K03118]
- yajC (ABFI50_13930): preprotein translocase subunit YajC [K03210]
- yidC (ABFI50_09220): YidC/Oxa1 family membrane protein insertase [K03217]
- tatE (ABFI50_15195): sec-independent protein translocase protein TatE [K03425]
- secM (ABFI50_12790): secretion monitor [K13301]
